# Nucleotide metabolism - Mycoplasmopsis bovis CQ-W70
KEGG pathway mbq01232
Organism: Mycoplasmopsis bovis CQ-W70 (Prokaryotes > Bacteria > Mycoplasmatota > Mycoplasmopsis)
Projected from a reference pathway through KEGG orthologs, so not all of it need apply to this organism.
Only part of this genome's gene assignments is listed here.
Class: Pathway map

Pyrimidine ribonucleotide biosynthesis, UMP => UDP/UTP,CDP/CTP (module M00052, partly present)
Step 1: UMP <=> UDP. ATP + UMP <=> ADP + UDP (R00158, EC 2.7.4.22). Catalysed by uridylate kinase: pyrH (K668_00240).
Step 2: UDP <=> UTP. Reaction R00156.
Step 3: UTP => CTP. ATP + UTP + Ammonia <=> ADP + Orthophosphate + CTP (R00571, EC 6.3.4.2). Catalysed by CTP synthase: pyrG (K668_01190). Alternatively: ATP + UTP + L-Glutamine + H2O <=> ADP + Orthophosphate + CTP + L-Glutamate (R00573, EC 6.3.4.2). Catalysed by CTP synthase: pyrG.
Step 4: CTP <=> CDP. Reaction R00570.

Further reactions
dTMP => dTDP. ATP + dTMP <=> ADP + dTDP (R02094, EC 2.7.4.9). Catalysed by dTMP kinase: tmk (K668_03675).
Uracil => UMP. UMP + Diphosphate <=> Uracil + 5-Phospho-alpha-D-ribose 1-diphosphate (R00966, EC 2.4.2.9). Catalysed by uracil phosphoribosyltransferase: upp (K668_02005).
dUMP => dUDP. ATP + dUMP <=> ADP + dUDP (R02098, EC 2.7.4.9). Catalysed by dTMP kinase: tmk.
Deoxyuridine => dUMP. ATP + Deoxyuridine <=> ADP + dUMP (R02099, EC 2.7.1.21). Catalysed by thymidine kinase: K668_03760.
Thymidine => dTMP. ATP + Thymidine <=> ADP + dTMP (R01567, EC 2.7.1.21). Catalysed by thymidine kinase: K668_03760.
